One subsystem of MicrobacteriumCGR1_model (morganerobert/MEMOTE-scores-Microbacterium-sp.CGR1-Acidithiobacillus-ferroxidans), a genome-scale metabolic model of an organism or community that the file does not name: 24 reactions and 25 genes.
The model file names no subsystems; reactions are grouped by the subsystem or pathway that their identifiers have in BiGG, VMH, KEGG or MetaCyc, so a group may be only a fragment of its pathway.

reaction | equation | compartment | EC | gene rule | PMID
Aminobutyraldehyde dehydrogenase | 4-Aminobutanal + H2O + NAD+ → 4-Aminobutanoate + 2 H+ + NADH | cytosol | 1.2.1.-, 1.2.1.19, 1.2.1.3 | AKG07_10220 | -
4-aminobutyrate transaminase | 4-Aminobutanoate + 2-Oxoglutarate → L-Glutamate + Succinic semialdehyde | cytosol | 2.6.1.19 | AKG07_08375 or AKG07_08375 | -
N-acetylglutamate synthase | Acetyl-CoA + L-Glutamate → N-Acetyl-L-glutamate + CoA + H+ | cytosol | 2.3.1.1 | AKG07_06535 or (AKG07_06535 or AKG07_10040) | -
Acetylglutamate kinase | N-Acetyl-L-glutamate + ATP → N-Acetyl-L-glutamyl 5-phosphate + ADP | cytosol | 2.7.2.8 | AKG07_06530 or AKG07_06530 | -
N-acetyl-g-glutamyl-phosphate reductase | N-Acetyl-L-glutamate 5-semialdehyde + NADP+ + Phosphate ⇌ N-Acetyl-L-glutamyl 5-phosphate + H+ + NADPH | cytosol | 1.2.1.38 | AKG07_06540 or AKG07_06540 | -
Acetylornithine transaminase | N2-Acetyl-L-ornithine + 2-Oxoglutarate ⇌ N-Acetyl-L-glutamate 5-semialdehyde + L-Glutamate | cytosol | 2.6.1.11 | AKG07_06525 or AKG07_06525 | -
Glutamate 5-kinase | ATP + L-Glutamate → ADP + L-Glutamate 5-phosphate | cytosol | 2.7.2.11 | AKG07_05615 or AKG07_05615 | -
Glutamate-5-semialdehyde dehydrogenase | L-Glutamate 5-phosphate + H+ + NADPH → L-Glutamate 5-semialdehyde + NADP+ + Phosphate | cytosol | 1.2.1.41 | AKG07_05610 or AKG07_05610 | -
L-glutamate 5-semialdehyde dehydratase (spontaneous) | L-Glutamate 5-semialdehyde ⇌ 1-Pyrroline-5-carboxylate + H2O + H+ | cytosol | - | none (spontaneous) | -
1-pyrroline-5-carboxylate dehydrogenase | 1-Pyrroline-5-carboxylate + 2 H2O + NAD+ → L-Glutamate + H+ + NADH | cytosol | 1.2.1.88, 1.5.1.12 | AKG07_11325 or AKG07_10540 | -
Pyrroline-5-carboxylate reductase | 1-Pyrroline-5-carboxylate + 2 H+ + NADPH → NADP+ + L-Proline | cytosol | 1.5.1.2 | AKG07_16365 or AKG07_16365 | -
Pyrroline-5-carboxylate reductase(nadh) | 1-Pyrroline-5-carboxylate + 2 H+ + NADH ⇌ NAD+ + L-Proline | cytosol | 1.5.1.2, 1.5.99.8 | AKG07_16365 | -
Glutamate 5 semialdehyde dehydrogenase | L-Glutamate 5-phosphate + H+ + NADH → L-Glutamate 5-semialdehyde + NAD+ + Phosphate | cytosol | 1.2.1.41 | AKG07_05610 | -
Succinate-semialdehyde dehydrogenase (NADP) | H2O + NADP+ + Succinic semialdehyde → 2 H+ + NADPH + Succinate | cytosol | 1.2.1.16, 1.2.1.79 | AKG07_08350 or (AKG07_08355 or AKG07_08350) | -
Carbamoyl-phosphate synthase (glutamine-hydrolysing) | 2 ATP + L-Glutamine + H2O + Bicarbonate → 2 ADP + Carbamoyl phosphate + L-Glutamate + 2 H+ + Phosphate | cytosol | 6.3.5.5 | AKG07_04020 or (AKG07_04015 and AKG07_04020) | -
Ornithine carbamoyltransferase | Carbamoyl phosphate + Ornithine ⇌ L-Citrulline + H+ + Phosphate | cytosol | 2.1.3.3 | AKG07_06520 or AKG07_06520 | -
Argininosuccinate synthase | L-Aspartate + ATP + L-Citrulline → AMP + N(omega)-(L-Arginino)succinate + H+ + Diphosphate | cytosol | 6.3.4.5 | AKG07_13120 or AKG07_13120 | -
Argininosuccinate lyase | N(omega)-(L-Arginino)succinate ⇌ L-Arginine + Fumarate | cytosol | 4.3.2.1 | AKG07_06515 or AKG07_06515 | -
Arginine decarboxylase | L-Arginine + H+ → Agmatine + CO2 | cytosol | 4.1.1.19 | AKG07_04960 | -
agmatine deiminase | Agmatine + H2O → cptrc + Ammonium | cytosol | - | AKG07_09275 | -
agmatinase | Agmatine + H2O → Putrescine + Urea | cytosol | 3.5.3.11 | AKG07_10475 | -
L-erythro-4-Hydroxyglutamate:2-oxoglutarate aminotransferase | 2-Oxoglutarate + L erythro 4 Hydroxyglutamate → 4 Hydroxy 2 oxoglutarate + L-Glutamate | cytosol | 2.6.1.23 | AKG07_08430 or AKG07_01290 | -
Ornithine Decarboxylase | H+ + Ornithine → CO2 + Putrescine | cytosol | 4.1.1.17 | AKG07_04960 | -
ornithine transaminase | 2-Oxoglutarate + Ornithine → L-Glutamate 5-semialdehyde + L-Glutamate | cytosol | 2.6.1.13 | CP012299_2029 | -

Subsystem: Arginine and proline metabolism